1334 (emmaatlls/git_repository_emma): Tyrosine, Tryptophan, and Phenylalanine Metabolism
Organism: an organism or community that the file does not name
21 reactions and 31 genes.
The model file names no subsystems; reactions are grouped by the subsystem or pathway that their identifiers have in BiGG, VMH, KEGG or MetaCyc, so a group may be only a fragment of its pathway.

reaction | equation | compartment | EC | gene rule | PMID
Aldehyde dehydrogenase  indole 3 acetaldehyde  NADP | H2O + Indole 3 acetaldehyde + NADP+ => 2 H+ + Indole 3 acetate + NADPH | cytosol | 1.2.1.5 | BIPGIN_02277 or BIPGIN_02729 or BIPGIN_03919 | -
3-deoxy-D-arabino-heptulosonate 7-phosphate synthetase | D-Erythrose 4-phosphate + H2O + Phosphoenolpyruvate => 2-Dehydro-3-deoxy-D-arabino-heptonate 7-phosphate + Phosphate | cytosol | 2.5.1.54 | BIPGIN_02495 or BIPGIN_04595 | -
3-dehydroquinate synthase | 2-Dehydro-3-deoxy-D-arabino-heptonate 7-phosphate => 3-Dehydroquinate + Phosphate | cytosol | 4.2.3.4 | BIPGIN_03598 | -
3-dehydroquinate dehydratase, irreversible | 3-Dehydroquinate => 3-Dehydroshikimate + H2O | cytosol | 4.2.1.10 | BIPGIN_02046 | -
Shikimate dehydrogenase | 3-Dehydroshikimate + H+ + NADPH <=> NADP+ + Shikimate | cytosol | 1.1.1.25, 1.1.1.282 | BIPGIN_01643 or BIPGIN_02289 or BIPGIN_02940 or BIPGIN_03595 | -
Shikimate kinase | ATP + Shikimate => ADP + H+ + Shikimate 5-phosphate | cytosol | 2.7.1.71 | BIPGIN_03597 | -
3-phosphoshikimate 1-carboxyvinyltransferase | Phosphoenolpyruvate + Shikimate 5-phosphate <=> 5-O-(1-Carboxyvinyl)-3-phosphoshikimate + Phosphate | cytosol | 2.5.1.19 | BIPGIN_03183 | -
Chorismate synthase | 5-O-(1-Carboxyvinyl)-3-phosphoshikimate => Chorismate + Phosphate | cytosol | 4.2.3.5 | BIPGIN_03596 | -
Anthranilate synthase | Chorismate + L-Glutamine => Anthranilate + L-Glutamate + H+ + Pyruvate | cytosol | 4.1.3.27 | BIPGIN_01894 or BIPGIN_04459 | -
Anthranilate phosphoribosyltransferase | Anthranilate + 5-Phospho-alpha-D-ribose 1-diphosphate => Diphosphate + N-(5-Phospho-D-ribosyl)anthranilate | cytosol | 2.4.2.18 | BIPGIN_03663 | -
Phosphoribosylanthranilate isomerase (irreversible) | N-(5-Phospho-D-ribosyl)anthranilate => 1-(2-Carboxyphenylamino)-1-deoxy-D-ribulose 5-phosphate | cytosol | 5.3.1.24 | BIPGIN_00042 or BIPGIN_02026 | -
Indole-3-glycerol-phosphate synthase | 1-(2-Carboxyphenylamino)-1-deoxy-D-ribulose 5-phosphate + H+ => C'-(3-Indolyl)-glycerol 3-phosphate + CO2 + H2O | cytosol | 4.1.1.48 | BIPGIN_04456 | -
Tryptophan synthase (indoleglycerol phosphate) | C'-(3-Indolyl)-glycerol 3-phosphate + L-Serine => Glyceraldehyde 3-phosphate + H2O + L-Tryptophan | cytosol | 4.2.1.20 | BIPGIN_04454 and BIPGIN_04455 | -
Tryptophan synthase (indoleglycerol phosphate) | C'-(3-Indolyl)-glycerol 3-phosphate => Glyceraldehyde 3-phosphate + Indole | cytosol | 4.1.2.8, 4.2.1.20 | BIPGIN_04454 and BIPGIN_04455 | -
Tryptophan synthase (indole) | Indole + L-Serine => H2O + L-Tryptophan | cytosol | 4.2.1.122, 4.2.1.20 | BIPGIN_04454 and BIPGIN_04455 | -
Phenylalanine transaminase | 2-Oxoglutarate + L-Phenylalanine <=> L-Glutamate + Phenylpyruvate | cytosol | 2.6.1.1, 2.6.1.5, 2.6.1.57, 2.6.1.9 | BIPGIN_00092 or BIPGIN_01976 or BIPGIN_02661 or BIPGIN_02827 or BIPGIN_02991 | -
Tyrosine transaminase | 2-Oxoglutarate + L-Tyrosine <=> 3-(4-Hydroxyphenyl)pyruvate + L-Glutamate | cytosol | 2.6.1.1, 2.6.1.5, 2.6.1.57, 2.6.1.9 | BIPGIN_00092 or BIPGIN_01976 or BIPGIN_02661 or BIPGIN_02827 or BIPGIN_02991 | -
Tyrosine transaminase  irreversible | 3-(4-Hydroxyphenyl)pyruvate + L-Glutamate => 2-Oxoglutarate + L-Tyrosine | cytosol | 2.6.1.1, 2.6.1.5, 2.6.1.57, 2.6.1.9 | BIPGIN_02827 | -
Chorismate mutase | Chorismate => Prephenate | cytosol | 5.4.99.5 | BIPGIN_02261 or BIPGIN_03113 | -
Prephenate dehydrogenase | NAD+ + Prephenate => 3-(4-Hydroxyphenyl)pyruvate + CO2 + NADH | cytosol | 1.3.1.12 | BIPGIN_03113 or BIPGIN_04616 | -
Prephenate dehydratase | H+ + Prephenate => CO2 + H2O + Phenylpyruvate | cytosol | 4.2.1.51, 4.2.1.91 | BIPGIN_01372 or BIPGIN_02261 or BIPGIN_03113 | -